Cardiolipin Biosynthesis CL(16:0/16:1(9Z)/22:5(4Z,7Z,10Z,13Z,16Z)/22:5(4Z,7Z,10Z,13Z,16Z)) (SMP0068541, PW069554)

Organism: Mus musculus
Category: Metabolic

Description:
Cardiolipin (CL) is an important component of the inner mitochondrial membrane where it constitutes about 20% of the total lipid composition. It is essential for the optimal function of numerous enzymes that are involved in mitochondrial energy metabolism (Wikipedia). Cardiolipin biosynthesis occurs mainly in the mitochondria, but there also exists an alternative synthesis route for CDP-diacylglycerol that takes place in the endoplasmic reticulum. This second route may supplement this pathway. All membrane-localized enzymes are coloured dark green in the image. First, dihydroxyacetone phosphate (or glycerone phosphate) from glycolysis is used by the cytosolic enzyme glycerol-3-phosphate dehydrogenase [NAD(+)] to synthesize sn-glycerol 3-phosphate. Second, the mitochondrial outer membrane enzyme glycerol-3-phosphate acyltransferase esterifies an acyl-group to the sn-1 position of sn-glycerol 3-phosphate to form 1-acyl-sn-glycerol 3-phosphate (lysophosphatidic acid or LPA). Third, the enzyme 1-acyl-sn-glycerol-3-phosphate acyltransferase converts LPA into phosphatidic acid (PA or 1,2-diacyl-sn-glycerol 3-phosphate) by esterifying an acyl-group to the sn-2 position of the glycerol backbone. PA is then transferred to the inner mitochondrial membrane to continue cardiolipin synthesis. Fourth, magnesium-dependent phosphatidate cytidylyltransferase catalyzes the conversion of PA into CDP-diacylglycerol. Fifth, CDP-diacylglycerol--glycerol-3-phosphate 3-phosphatidyltransferase synthesizes phosphatidylglycerophosphate (PGP). Sixth, phosphatidylglycerophosphatase and protein-tyrosine phosphatase dephosphorylates PGP to form phosphatidylglycerol (PG). Last, cardiolipin synthase catalyzes the synthesis of cardiolipin by transferring a phosphatidyl group from a second CDP-diacylglycerol to PG. It requires a divalent metal cation cofactor.

Proteins:
Glycerol-3-phosphate acyltransferase 1, mitochondrial (Gpam, Q61586); Phosphatidylglycerophosphatase and protein-tyrosine phosphatase 1 (Ptpmt1, Q66GT5); CDP-diacylglycerol--glycerol-3-phosphate 3-phosphatidyltransferase, mitochondrial (Pgs1, Q8BHF7); Phosphatidate cytidylyltransferase 2 (Cds2, Q99L43); 1-acyl-sn-glycerol-3-phosphate acyltransferase epsilon (Agpat5, Q9D1E8); Cardiolipin synthase (CMP-forming) (Crls1, Q80ZM8); Glycerol-3-phosphate dehydrogenase [NAD(+)], cytoplasmic (Gpd1, P13707)

Metabolites:
CDP-DG(16:0/16:1(9Z)); CDP-DG(22:5(4Z,7Z,10Z,13Z,16Z)/22:5(4Z,7Z,10Z,13Z,16Z)); CL(16:0/16:1(9Z)/22:5(4Z,7Z,10Z,13Z,16Z)/22:5(4Z,7Z,10Z,13Z,16Z)); Coenzyme A; Cytidine monophosphate; Cytidine triphosphate; Dihydroxyacetone phosphate; Glycerol 3-phosphate; Hydrogen Ion; LPA(16:0/0:0); NAD; NADH; PA(16:0/16:1(9Z)); PG(16:0/16:1(9Z)); PGP(16:0/16:1(9Z)); Palmitoleyl-CoA; Palmityl-CoA; Phosphate; Pyrophosphate; Water

Reactions:
1. NADH + Dihydroxyacetone phosphate + Hydrogen Ion => NAD + Glycerol 3-phosphate; enzyme: Glycerol-3-phosphate dehydrogenase [NAD(+)], cytoplasmic (Gpd1)
2. Palmityl-CoA + Glycerol 3-phosphate => Coenzyme A + LPA(16:0/0:0); enzyme: Glycerol-3-phosphate acyltransferase 1, mitochondrial (Gpam)
3. LPA(16:0/0:0) + Palmitoleyl-CoA => Coenzyme A + PA(16:0/16:1(9Z)); enzyme: 1-acyl-sn-glycerol-3-phosphate acyltransferase epsilon (Agpat5)
4. Transport: PA(16:0/16:1(9Z)) [Mitochondrial Outer Membrane] => PA(16:0/16:1(9Z)) [Mitochondrial Inner Membrane]
5. Cytidine triphosphate + PA(16:0/16:1(9Z)) => CDP-DG(16:0/16:1(9Z)) + Pyrophosphate; enzyme: Phosphatidate cytidylyltransferase 2 (Cds2); EC 2.7.7.41
6. CDP-DG(16:0/16:1(9Z)) + Glycerol 3-phosphate => PGP(16:0/16:1(9Z)) + Cytidine monophosphate; enzyme: CDP-diacylglycerol--glycerol-3-phosphate 3-phosphatidyltransferase, mitochondrial (Pgs1); EC 2.7.8.5
7. PGP(16:0/16:1(9Z)) + Water => PG(16:0/16:1(9Z)) + Phosphate; enzyme: Phosphatidylglycerophosphatase and protein-tyrosine phosphatase 1 (Ptpmt1)
8. PG(16:0/16:1(9Z)) + CDP-DG(22:5(4Z,7Z,10Z,13Z,16Z)/22:5(4Z,7Z,10Z,13Z,16Z)) => Cytidine monophosphate + CL(16:0/16:1(9Z)/22:5(4Z,7Z,10Z,13Z,16Z)/22:5(4Z,7Z,10Z,13Z,16Z)); enzyme: Cardiolipin synthase (CMP-forming) (Crls1)

Linked pathways:
Glycolysis via Dihydroxyacetone phosphate